One subsystem of Halomonas_M9 (EnuhBlaise/Halomonas-elongata-Genome-Scale-Model), a genome-scale metabolic model of an organism or community that the file does not name: 6 reactions and 3 genes.
The model file names no subsystems; reactions are grouped by the subsystem or pathway that their identifiers have in BiGG, VMH, KEGG or MetaCyc, so a group may be only a fragment of its pathway.

1. Acetyl CoA C acyltransferase  decanoyl CoA, EC 2.3.1.16
   Acetyl-CoA + Decanoyl CoA ⇌ 3-Oxododecanoyl-CoA + CoA  (cytosol)

2. Acetyl CoA C acyltransferase  dodecanoyl CoA
   Acetyl-CoA + Dodecanoyl CoA n C120CoA ⇌ 3-Oxotetradecanoyl-CoA + CoA  (cytosol)

3. Acyl CoA dehydrogenase  2 methylbutnoyl CoA, EC 1.3.99.2
   O2 + 2 2-Methylbutanoyl-CoA → 2 H2O + 2 Trans-2-Methylbut-2-enoyl-CoA  (cytosol)
   Genes: fig_6666666_879901_peg_403

4. Acyl CoA dehydrogenase  decanoyl CoA, EC 1.1.1, 1.3.99.3
   NAD+ + Decanoyl CoA ⇌ Trans-Dec-2-enoyl-CoA + H+ + NADH  (cytosol)
   Genes: fig_6666666_879901_peg_403

5. Acyl CoA dehydrogenase  dodecanoyl CoA
   NAD+ + Dodecanoyl CoA n C120CoA ⇌ H+ + NADH + Trans Dodec 2 enoyl CoA  (cytosol)
   Genes: fig_6666666_879901_peg_403

6. B-ketoacyl synthetase (n-C14:0), EC 2.3.1.41
   Acetyl-CoA + 17 H+ + 6 Malonyl-CoA + 12 NADPH → 6 CO2 + 7 CoA + 5 H2O + 12 NADP+ + Tetradecanoate (n-C14:0)  (cytosol)
   Genes: fig_6666666_879901_peg_897 or (fig_6666666_879901_peg_3264 and fig_6666666_879901_peg_897)

Genes: fig_6666666_879901_peg_403, fig_6666666_879901_peg_897, fig_6666666_879901_peg_3264

Subsystem: Lipids